One subsystem of AGORA2 Roseburia nov ERR2221407, a genome-scale metabolic model of Roseburia nov ERR2221407, version 2.01: 14 reactions and 16 genes.

1. 5-deoxyadenosine nuclosidase
   5-Deoxyadenosine + H2O -> 5-deoxyribose + Adenine  (cytosol)

2. acetylornithine transaminase, EC 2.6.1.11
   N(2)-acetyl-L-ornithine + 2-Oxoglutarate <-> 2-acetamido-5-oxopentanoate + L-glutamate  (cytosol)
   Genes: ERR2221407.contigs.RAST.CDS.2062 or ERR2221407.contigs.RAST.CDS.1355

3. glutamate 5-kinase, EC 2.7.2.11
   ATP + L-glutamate -> ADP + L-Glutamate 5-phosphate  (cytosol)
   Genes: ERR2221407.contigs.RAST.CDS.3382

4. Glutamate-5-semialdehyde dehydrogenase, reversible, EC 1.2.1.41
   L-Glutamate 5-phosphate + H+ + NADPH <-> L-Glutamate 5-semialdehyde + NADP+ + phosphate  (cytosol)
   Genes: ERR2221407.contigs.RAST.CDS.3379

5. ornithine transacetylase, EC 2.3.1.35
   N(2)-acetyl-L-ornithine + L-glutamate <-> N-acetyl-L-glutamate(2-) + Ornithine  (cytosol)
   Genes: ERR2221407.contigs.RAST.CDS.1078

6. acetylglutamate kinase, EC 2.7.2.8
   N-acetyl-L-glutamate(2-) + ATP -> N-acetyl-L-gamma-glutamyl phosphate(3-) + ADP  (cytosol)
   Genes: ERR2221407.contigs.RAST.CDS.2061

7. arginine decarboxylase, EC 4.1.1.19
   L-arginine + H+ -> agmatinium(2+) + CO2  (cytosol)
   Genes: ERR2221407.contigs.RAST.CDS.3637 or ERR2221407.contigs.RAST.CDS.133

8. Agmantine deiminase, EC 3.5.3.12
   agmatinium(2+) + H2O -> N-Carbamoylputrescine + Ammonium  (cytosol)
   Genes: ERR2221407.contigs.RAST.CDS.3633

9. Carbamate kinase, EC 2.7.2.2
   ATP + CO2 + Ammonium <-> ADP + Carbamoyl phosphate + 2 H+  (cytosol)
   Genes: ERR2221407.contigs.RAST.CDS.2783

10. L-Erythro-4-Hydroxyglutamate:2-Oxoglutarate Aminotransferase, EC 2.6.1.1
   2-Oxoglutarate + erythro-4-hydroxy-L-glutamate(1-) -> 4-hydroxy-2-oxoglutarate(2-) + L-glutamate  (cytosol)
   Genes: ERR2221407.contigs.RAST.CDS.1956 or ERR2221407.contigs.RAST.CDS.1879

11. 2-dehydro-3-deoxy-phosphogluconate aldolase, EC 4.1.2.14
   4-hydroxy-2-oxoglutarate(2-) <-> glyoxylate + Pyruvate  (cytosol)
   Genes: ERR2221407.contigs.RAST.CDS.1584 and ERR2221407.contigs.RAST.CDS.1584

12. methylthioadenosine nucleosidase, EC 3.2.2.16
   5-Methylthioadenosine + H2O -> 5-Methylthio-D-ribose + Adenine  (cytosol)
   Genes: (ERR2221407.contigs.RAST.CDS.3164 or ERR2221407.contigs.RAST.CDS.2780) and (ERR2221407.contigs.RAST.CDS.3164 or ERR2221407.contigs.RAST.CDS.2780)

13. L-ProlineNADP+ 5-oxidoreductase, EC 1.5.1.2
   NADP+ + L-proline <-> 1-Pyrroline-5-carboxylate + 2 H+ + NADPH  (cytosol)
   Genes: ERR2221407.contigs.RAST.CDS.1079

14. L-ProlineNAD+ 5-Oxidoreductase, EC 1.5.1.2, 1.5.99.8
   NAD+ + L-proline -> 1-Pyrroline-5-carboxylate + 2 H+ + NADH  (cytosol)
   Genes: ERR2221407.contigs.RAST.CDS.1079

Genes: ERR2221407.contigs.RAST.CDS.2061, ERR2221407.contigs.RAST.CDS.2062, ERR2221407.contigs.RAST.CDS.1355, ERR2221407.contigs.RAST.CDS.3633, ERR2221407.contigs.RAST.CDS.3637, ERR2221407.contigs.RAST.CDS.133, ERR2221407.contigs.RAST.CDS.2783, ERR2221407.contigs.RAST.CDS.1584, ERR2221407.contigs.RAST.CDS.1956, ERR2221407.contigs.RAST.CDS.1879, ERR2221407.contigs.RAST.CDS.3379, ERR2221407.contigs.RAST.CDS.3382, ERR2221407.contigs.RAST.CDS.3164, ERR2221407.contigs.RAST.CDS.2780, ERR2221407.contigs.RAST.CDS.1078, ERR2221407.contigs.RAST.CDS.1079

Subsystem: Arginine and proline metabolism